One subsystem of 999416.50 (emmamglass/PATHGENN), a genome-scale metabolic model of Parabacteroides distasonis CL03T12C09: 3 reactions and 6 genes.
The model file names no subsystems; reactions are grouped by the subsystem or pathway that their identifiers have in BiGG, VMH, KEGG or MetaCyc, so a group may be only a fragment of its pathway.
Gene identifiers with a prefix, such as aps:CFPG_122, appear to be sequence matches in KEGG and can belong to other species.

reaction | equation | compartment | EC | gene rule | PMID
ALAR | L-Alanine ⇌ D-Alanine | cytosol | 5.1.1.1 | aps:CFPG_122 | -
ALAALAr | 2 D-Alanine + ATP → Ala-Ala + ADP + Phosphate + H+ | cytosol | 6.3.2.4 | pdi:BDI_2675 or hhy:Halhy_2387 | -
D-Alanine:poly(ribitol phosphate) ligase (AMP-forming) | (Ribitol phosphate)n + ATP + D-Alanine ⇌ O-D-Alanyl-poly(ribitol phosphate) + PPi + AMP + H+ | cytosol | 6.1.1.13 | afc:AFAEC_1310 or bcad:DBX24_08185 or mbas:ALGA_4336 | -

Subsystem: D-Alanine metabolism